Pathway: Biosynthesis of secondary metabolites - Streptomyces koelreuteriae (part 2 of 3)
KEGG pathway skg01110
Organism: Streptomyces koelreuteriae (Prokaryotes > Bacteria > Actinomycetota > Streptomyces)
Genes are placed on KEGG's reference pathway by orthology. The organism may not use every step.

Dihydrokalafungin biosynthesis, octaketide => dihydrokalafungin (module M00779, partly present)
3) (S)-Hemiketal <=> (S)-DNPA. (S)-Hemiketal <=> (S)-DNPA + H2O (R09308, EC 4.2.1.-). Catalysed by ketoreductase RED1: KJK29_34475.
4) (S)-DNPA <=> 6-Deoxydihydrokalafungin (R06695). Catalysed by enoyl reductase: KJK29_12335.
5) 6-Deoxydihydrokalafungin => Dihydrokalafungin. Reaction R09314 then R05705 then R06696. No gene is listed for this step.

Phenylalanine biosynthesis, chorismate => phenylpyruvate => phenylalanine (module M00024, partly present)
1) Chorismate <=> Prephenate (R01715, EC 5.4.99.5). Catalysed by chorismate mutase: KJK29_28890; chorismate mutase: KJK29_13700; chorismate mutase: aroH (KJK29_30430).
2) Prephenate <=> Phenylpyruvate. Prephenate <=> Phenylpyruvate + H2O + CO2 (R01373, EC 4.2.1.51). Catalysed by prephenate dehydratase: pheA (KJK29_19135).
3) Phenylpyruvate <=> L-Phenylalanine. L-Phenylalanine + 2-Oxoglutarate <=> Phenylpyruvate + L-Glutamate (R00694, EC 2.6.1.1, 2.6.1.9). Catalysed by aspartate aminotransferase: KJK29_02470, KJK29_14380; histidinol-phosphate aminotransferase: hisC, KJK29_28655, KJK29_29925.

dTDP-D-forosamine biosynthesis (module M00802, partly present)
1) dTDP-4-oxo-6-deoxy-D-glucose <=> dTDP-3,4-dioxo-2,6-dideoxy-D-glucose. dTDP-4-oxo-6-deoxy-D-glucose <=> dTDP-3,4-dioxo-2,6-dideoxy-D-glucose + H2O (R05518, EC 4.2.1.159). Catalysed by dTDP-4-dehydro-6-deoxy-alpha-D-glucopyranose 2,3-dehydratase: KJK29_16115.
2) dTDP-3,4-dioxo-2,6-dideoxy-D-glucose <=> dTDP-4-oxo-2,6-dideoxy-D-glucose. dTDP-3,4-dioxo-2,6-dideoxy-D-glucose + NADPH + H+ <=> dTDP-4-oxo-2,6-dideoxy-D-glucose + NADP+ (R05526, EC 1.1.1.384). Catalysed by dTDP-3,4-didehydro-2,6-dideoxy-alpha-D-glucose 3-reductase: KJK29_16170.
3) dTDP-4-oxo-2,6-dideoxy-D-glucose <=> dTDP-4-oxo-2,3,6-trideoxy-D-glucose. dTDP-4-oxo-2,6-dideoxy-D-glucose + Reduced ferredoxin + H+ <=> dTDP-4-oxo-2,3,6-trideoxy-D-glucose + H2O + Oxidized ferredoxin (R08930, EC 4.2.1.164). Catalysed by dTDP-4-dehydro-2,6-dideoxy-D-glucose 3-dehydratase: rfbH (KJK29_16155).
4) dTDP-4-oxo-2,3,6-trideoxy-D-glucose <=> dTDP-4-amino-2,3,4,6-tetradeoxy-D-glucose. Reaction R08931. No gene is listed for this step.
5) dTDP-4-amino-2,3,4,6-tetradeoxy-D-glucose <=> dTDP-D-forosamine. Reaction R08932. No gene is listed for this step.

dTDP-L-megosamine biosynthesis (module M00800, partly present)
1) dTDP-4-oxo-6-deoxy-D-glucose <=> dTDP-3,4-dioxo-2,6-dideoxy-D-glucose. Reaction R05518 (KJK29_16115), as in step 1 of module M00802.
2) dTDP-3,4-dioxo-2,6-dideoxy-D-glucose <=> dTDP-3-amino-2,3,6-trideoxy-4-keto-D-glucose. dTDP-3,4-dioxo-2,6-dideoxy-D-glucose + L-Glutamate <=> dTDP-3-amino-2,3,6-trideoxy-4-keto-D-glucose + 2-Oxoglutarate (R06631, EC 2.6.1.-). Catalysed by dTDP-3-amino-2,3,6-trideoxy-4-keto-D-glucose/dTDP-3-amino-3,4,6-trideoxy-alpha-D-glucose/dTDP-2,6-dideoxy-D-kanosamine transaminase: KJK29_16120.
3) dTDP-3-amino-2,3,6-trideoxy-4-keto-D-glucose <=> dTDP-3-N,N-dimethylamino-2,3,6-trideoxy-4-keto-D-glucose. Reaction R11045. No gene is listed for this step.
4) dTDP-3-N,N-dimethylamino-2,3,6-trideoxy-4-keto-D-glucose <=> dTDP-3-N,N-dimethylamino-4-oxo-2,3,6-trideoxy-L-allose (R11046, EC 5.1.3.-). Catalysed by 5-epimerase: KJK29_16105.
5) dTDP-3-N,N-dimethylamino-4-oxo-2,3,6-trideoxy-L-allose <=> dTDP-L-megosamine. Reaction R11047. No gene is listed for this step.

Ergothioneine biosynthesis, bacteria, histidine => ergothioneine (module M01062, partly present)
1) L-Glutamate + L-Cysteine => gamma-L-Glutamyl-L-cysteine. ATP + L-Glutamate + L-Cysteine <=> ADP + Orthophosphate + gamma-L-Glutamyl-L-cysteine (R00894, EC 6.3.2.2). Catalysed by glutamate---cysteine ligase: egtA (KJK29_03090).
2) New starting compound: L-Histidine => Hercynine. L-Histidine + 3 S-Adenosyl-L-methionine + H+ <=> Hercynine + 3 S-Adenosyl-L-homocysteine (R01169, EC 2.1.1.44). Catalysed by L-histidine Nalpha-methyltransferase: egtD (KJK29_03105).
3) gamma-L-Glutamyl-L-cysteine + Hercynine => gamma-L-Glutamyl-S-(hercyn-2-yl)-L-cysteine S-oxide. Hercynine + gamma-L-Glutamyl-L-cysteine + Oxygen <=> gamma-L-Glutamyl-S-(hercyn-2-yl)-L-cysteine S-oxide + H2O (R11013, EC 1.14.99.50). Catalysed by gamma-glutamyl hercynylcysteine S-oxide synthase: egtB (KJK29_03095).
4) gamma-L-Glutamyl-S-(hercyn-2-yl)-L-cysteine S-oxide => S-(Hercyn-2-yl)-L-cysteine S-oxide. gamma-L-Glutamyl-S-(hercyn-2-yl)-L-cysteine S-oxide + H2O <=> S-(Hercyn-2-yl)-L-cysteine S-oxide + L-Glutamate (R11021, EC 3.5.1.118). Catalysed by gamma-glutamyl hercynylcysteine S-oxide hydrolase: egtC (KJK29_03100).
5) S-(Hercyn-2-yl)-L-cysteine S-oxide => Ergothioneine. Reaction R11023. No gene is listed for this step.

dTDP-D-desosamine biosynthesis (module M00797, partly present)
1) dTDP-4-oxo-6-deoxy-D-glucose <=> dTDP-4-amino-4,6-dideoxy-D-glucose. Reaction R02773. No gene is listed for this step.
2) dTDP-4-amino-4,6-dideoxy-D-glucose <=> dTDP-3-oxo-4,6-dideoxy-D-glucose. Reaction R08583. No gene is listed for this step.
3) dTDP-3-oxo-4,6-dideoxy-D-glucose <=> dTDP-3-amino-3,4,6-trideoxy-D-glucose. dTDP-3-oxo-4,6-dideoxy-D-glucose + L-Glutamate <=> dTDP-3-amino-3,4,6-trideoxy-D-glucose + 2-Oxoglutarate (R06426, EC 2.6.1.106). Catalysed by dTDP-3-amino-2,3,6-trideoxy-4-keto-D-glucose/dTDP-3-amino-3,4,6-trideoxy-alpha-D-glucose/dTDP-2,6-dideoxy-D-kanosamine transaminase: KJK29_16120.
4) dTDP-3-amino-3,4,6-trideoxy-D-glucose <=> dTDP-D-desosamine. dTDP-3-amino-3,4,6-trideoxy-D-glucose + 2 S-Adenosyl-L-methionine <=> dTDP-D-desosamine + 2 S-Adenosyl-L-homocysteine (R06427, EC 2.1.1.234). Catalysed by dTDP-3-amino-3,4,6-trideoxy-alpha-D-glucopyranose N,N-dimethyltransferase: KJK29_16180.

Grixazone biosynthesis, aspartate 4-semialdehyde => grixazone B (module M00905, partly present)
1) L-Aspartate 4-semialdehyde => 2-Amino-4,5-dihydroxy-6-oxo-7-(phosphooxy)heptanoate. 2-Amino-4,5-dihydroxy-6-oxo-7-(phosphooxy)heptanoate <=> Glycerone phosphate + L-Aspartate 4-semialdehyde (R10673, EC 4.1.2.56). Catalysed by 2-amino-4,5-dihydroxy-6-oxo-7-(phosphooxy)heptanoate synthase: KJK29_03015.
2) 2-Amino-4,5-dihydroxy-6-oxo-7-(phosphooxy)heptanoate <=> 3-Amino-4-hydroxybenzoate. 2-Amino-4,5-dihydroxy-6-oxo-7-(phosphooxy)heptanoate <=> 3-Amino-4-hydroxybenzoate + Orthophosphate + 2 H2O (R10469, EC 4.1.99.20). Catalysed by 3-amino-4-hydroxybenzoic acid synthase: KJK29_03010.
3) 3-Amino-4-hydroxybenzoate <=> Grixazone B. Reaction R10720. No gene is listed for this step.

Further reactions
- 3-Oxo-OPC8-CoA <=> OPC6-CoA. OPC6-CoA + Acetyl-CoA <=> CoA + 3-Oxo-OPC8-CoA (R07891, EC 2.3.1.16). Catalysed by acetyl-CoA acyltransferase: KJK29_27045, KJK29_28845, KJK29_07540, KJK29_32795.
- 3-Oxo-OPC6-CoA <=> OPC4-CoA. OPC4-CoA + Acetyl-CoA <=> CoA + 3-Oxo-OPC6-CoA (R07895, EC 2.3.1.16). Catalysed by acetyl-CoA acyltransferase: KJK29_27045, KJK29_28845, KJK29_07540, KJK29_32795.
- 3-Oxo-OPC4-CoA <=> (+)-7-Isojasmonic acid CoA. (+)-7-Isojasmonic acid CoA + Acetyl-CoA <=> CoA + 3-Oxo-OPC4-CoA (R07899, EC 2.3.1.16). Catalysed by acetyl-CoA acyltransferase: KJK29_27045, KJK29_28845, KJK29_07540, KJK29_32795.
- Geranylgeranyl diphosphate <=> Prephytoene diphosphate. 2 Geranylgeranyl diphosphate <=> Diphosphate + Prephytoene diphosphate (R02065, EC 2.5.1.32). Catalysed by 15-cis-phytoene synthase: hpnD (KJK29_04200), KJK29_26160.
- Prephytoene diphosphate <=> 15-cis-Phytoene. Prephytoene diphosphate <=> Diphosphate + 15-cis-Phytoene (R04218, EC 2.5.1.32). Catalysed by 15-cis-phytoene synthase: hpnD, KJK29_26160.
- Acetyl-CoA <=> Acetoacetyl-CoA. 2 Acetyl-CoA <=> CoA + Acetoacetyl-CoA (R00238, EC 2.3.1.16, 2.3.1.9). Catalysed by acetyl-CoA C-acetyltransferase: KJK29_04355, KJK29_10785, KJK29_15155, KJK29_22595, KJK29_27045, KJK29_28845, KJK29_37405; acetyl-CoA acyltransferase: KJK29_27045, KJK29_28845, KJK29_07540, KJK29_32795.
- trans-Anhydromevalonate 5-phosphate <=> Isopentenyl phosphate. trans-Anhydromevalonate 5-phosphate <=> Isopentenyl phosphate + CO2 (R12895, EC 4.1.1.126). Catalysed by flavin prenyltransferase: KJK29_15205.
- (1R,6R)-6-Hydroxy-2-succinylcyclohexa-2,4-diene-1-carboxylate <=> 2-Succinylbenzoate. 2-Succinylbenzoate + H2O <=> (1R,6R)-6-Hydroxy-2-succinylcyclohexa-2,4-diene-1-carboxylate (R04031, EC 4.2.1.113). Catalysed by o-succinylbenzoate synthase: menC (KJK29_03710).
- 2-Phosphoglycolate <=> Glycolate. 2-Phosphoglycolate + H2O <=> Glycolate + Orthophosphate (R01334, EC 3.1.3.18). Catalysed by phosphoglycolate phosphatase: KJK29_20985.
- Glycolate + Oxygen <=> Glyoxylate + Hydrogen peroxide (R00475, EC 1.1.3.15). Catalysed by glycolate dehydrogenase FAD-linked subunit: KJK29_01075, KJK29_23420.
- Hydrogen peroxide <=> Oxygen. 2 Hydrogen peroxide <=> Oxygen + 2 H2O (R00009, EC 1.11.1.6). Catalysed by catalase: KJK29_03025, KJK29_06200.
- Glycine <=> L-Serine. 5,10-Methylenetetrahydrofolate + Glycine + H2O <=> Tetrahydrofolate + L-Serine (R00945, EC 2.1.2.1). Catalysed by glycine hydroxymethyltransferase: KJK29_10325, KJK29_10960, KJK29_13320, KJK29_34360.
- Hydroxypyruvate <=> D-Glycerate. D-Glycerate + NAD+ <=> Hydroxypyruvate + NADH + H+ (R01388, EC 1.1.1.26). Catalysed by glyoxylate reductase: KJK29_02505.
- Glycine <=> Ammonia. Glycine + Tetrahydrofolate + NAD+ <=> 5,10-Methylenetetrahydrofolate + Ammonia + CO2 + NADH + H+ (R01221, EC 1.4.1.27). Catalysed by glycine cleavage system P protein (glycine dehydrogenase): gcvP (KJK29_32570); dihydrolipoyl dehydrogenase: lpdA (KJK29_27945); glycine cleavage system T protein (aminomethyltransferase): gcvT (KJK29_10315); glycine cleavage system H protein: gcvH (KJK29_10320).
- Demethylmenaquinol <=> Menaquinol. Demethylmenaquinol + S-Adenosyl-L-methionine <=> Menaquinol + S-Adenosyl-L-homocysteine (R09736, EC 2.1.1.163). Catalysed by demethylmenaquinone methyltransferase / 2-methoxy-6-polyprenyl-1,4-benzoquinol methylase: KJK29_14820.
- 4-Hydroxybenzoate + all-trans-Polyprenyl diphosphate <=> 4-Hydroxy-3-polyprenylbenzoate. all-trans-Polyprenyl diphosphate + 4-Hydroxybenzoate <=> 4-Hydroxy-3-polyprenylbenzoate + Diphosphate (R05000, EC 2.5.1.39). Catalysed by 4-hydroxybenzoate polyprenyltransferase: KJK29_15215.
- 4-Hydroxy-3-polyprenylbenzoate <=> 2-Polyprenylphenol. 2-Polyprenylphenol + CO2 <=> 4-Hydroxy-3-polyprenylbenzoate (R04985, EC 4.1.1.98). Catalysed by 4-hydroxy-3-polyprenylbenzoate decarboxylase: KJK29_15220; flavin prenyltransferase: KJK29_15205.
- 2-Methoxy-6-all-trans-polyprenyl-1,4-benzoquinol <=> 5-Methoxy-2-methyl-3-(all-trans-polyprenyl)benzene-1,4-diol. S-Adenosyl-L-methionine + 2-Methoxy-6-all-trans-polyprenyl-1,4-benzoquinol <=> S-Adenosyl-L-homocysteine + 5-Methoxy-2-methyl-3-(all-trans-polyprenyl)benzene-1,4-diol (R09737, EC 2.1.1.201). Catalysed by demethylmenaquinone methyltransferase / 2-methoxy-6-polyprenyl-1,4-benzoquinol methylase: KJK29_14820.
- D-Fructose 6-phosphate <=> D-Mannose 6-phosphate. D-Mannose 6-phosphate <=> D-Fructose 6-phosphate (R00772, EC 5.3.1.8). Catalysed by mannose-6-phosphate isomerase: manA (KJK29_22895).
- D-Mannose 6-phosphate <=> D-Mannose 1-phosphate (R01818, EC 5.4.2.8). Catalysed by phosphomannomutase: KJK29_12795, KJK29_22880; mannose-1-phosphate guanylyltransferase / phosphomannomutase: KJK29_32520.
- D-Mannose 1-phosphate <=> GDP-mannose. GTP + D-Mannose 1-phosphate <=> Diphosphate + GDP-mannose (R00885, EC 2.7.7.13). Catalysed by mannose-1-phosphate guanylyltransferase: KJK29_22825; mannose-1-phosphate guanylyltransferase / phosphomannomutase: KJK29_32520.
- L-Galactose <=> L-Galactono-1,4-lactone. L-Galactose + NAD+ <=> L-Galactono-1,4-lactone + NADH + H+ (R07675, EC 1.1.1.122). Catalysed by D-threo-aldose 1-dehydrogenase: KJK29_03300.
- Anthranilate <=> Anthraniloyl-CoA. ATP + Anthranilate + CoA <=> AMP + Diphosphate + Anthraniloyl-CoA (R00982, EC 6.2.1.32). Catalysed by 2-aminobenzoate-CoA ligase: KJK29_07855.
- Anthraniloyl-CoA <=> 2-Methylquinolin-4-ol. Anthraniloyl-CoA + 2 Malonyl-CoA <=> 2-Methylquinolin-4-ol + 3 CO2 + 3 CoA (R12049, EC 2.3.1.-). Catalysed by acyl carrier protein: KJK29_03000, KJK29_26690.
- Indoleglycerol phosphate <=> Indole. Indoleglycerol phosphate <=> Indole + D-Glyceraldehyde 3-phosphate (R02340, EC 4.2.1.20). Catalysed by tryptophan synthase alpha chain: KJK29_28735; tryptophan synthase beta chain: trpB.
- L-Methionine <=> S-Adenosyl-L-methionine. Orthophosphate + Diphosphate + S-Adenosyl-L-methionine <=> ATP + L-Methionine + H2O (R00177, EC 2.5.1.6). Catalysed by S-adenosylmethionine synthetase: metK (KJK29_32040).
- Protomycinolide IV <=> Mycinamicin VIII. dTDP-D-desosamine + Protomycinolide IV <=> Mycinamicin VIII + dTDP (R10876, EC 2.4.1.-). Catalysed by protomycinolide IV desosaminyltransferase: KJK29_16050, KJK29_16160.
- L-4-Hydroxyphenylglycine + L-Arginine + L-Serine <=> Nocardicin G. 5 ATP + 3 L-4-Hydroxyphenylglycine + L-Arginine + L-Serine + H2O <=> 5 AMP + 5 Diphosphate + Nocardicin G + L-4-Hydroxyphenylglycyl-L-arginine (R10880). Catalysed by MbtH protein: KJK29_03490.
- 3-O-alpha-Mycarosylerythronolide B <=> Erythromycin D. dTDP-D-desosamine + 3-O-alpha-Mycarosylerythronolide B <=> Erythromycin D + dTDP (R05531, EC 2.4.1.278). Catalysed by 3-alpha-mycarosylerythronolide B desosaminyl transferase: KJK29_16100.
- O-Phospho-L-serine <=> N-[(2S)-2-Amino-2-carboxyethyl]-L-glutamate. O-Phospho-L-serine + L-Glutamate <=> N-[(2S)-2-Amino-2-carboxyethyl]-L-glutamate + Orthophosphate (R11705, EC 2.5.1.140). Catalysed by N-(2-amino-2-carboxyethyl)-L-glutamate synthase: sbnA (KJK29_25040).
- dTDP-3-methyl-4-oxo-2,6-dideoxy-D-glucose <=> dTDP-3-methyl-4-oxo-2,6-dideoxy-L-allose (R08934, EC 5.1.3.-). Catalysed by 5-epimerase: KJK29_16105.
- dTDP-4-oxo-2,6-dideoxy-D-allose <=> dTDP-4-oxo-2,6-dideoxy-L-mannose (R06433, EC 5.1.3.-). Catalysed by 5-epimerase: KJK29_16105.
- L-Aspartate <=> (2S)-2-Nitrobutanedioate. L-Aspartate + 3 NADPH + 3 H+ + 3 Oxygen <=> (2S)-2-Nitrobutanedioate + 3 NADP+ + 4 H2O (R12907, EC 1.14.13.248). Catalysed by L-aspartate N-monooxygenase (nitrosuccinate-forming): KJK29_26935.
- 2-Hydroxy-5-methyl-1-naphthoate <=> 2,7-Dihydroxy-5-methyl-1-naphthoate. 2-Hydroxy-5-methyl-1-naphthoate + 2 Reduced ferredoxin + 2 H+ + Oxygen <=> 2,7-Dihydroxy-5-methyl-1-naphthoate + 2 Oxidized ferredoxin + H2O (R10796, EC 1.14.15.31). Catalysed by 2-hydroxy-5-methyl-1-naphthoate 7-hydroxylase: KJK29_07080, KJK29_18475, KJK29_38165.
- (S)-beta-Tyrosyl-[pcp] <=> (S)-3-Chloro-beta-tyrosyl-[pcp]. (S)-beta-Tyrosyl-[pcp] + FADH2 + Cl- + Oxygen + H+ <=> (S)-3-Chloro-beta-tyrosyl-[pcp] + FAD + 2 H2O (R11368, EC 1.14.19.-). Catalysed by FAD-dependent halogenase: KJK29_36055.
- dTDP-3-oxo-2,6-dideoxy-D-glucose <=> dTDP-2,6-dideoxy-D-kanosamine (R08928). Catalysed by dTDP-3-amino-2,3,6-trideoxy-4-keto-D-glucose/dTDP-3-amino-3,4,6-trideoxy-alpha-D-glucose/dTDP-2,6-dideoxy-D-kanosamine transaminase: KJK29_16120.
- (R)-2-Aza-beta-tyrosyl-[pcp] <=> (R)-2-Aza-3-chloro-beta-tyrosyl-[pcp]. (R)-2-Aza-beta-tyrosyl-[pcp] + FADH2 + Cl- + Oxygen + H+ <=> (R)-2-Aza-3-chloro-beta-tyrosyl-[pcp] + FAD + 2 H2O (R11393, EC 1.14.19.-). Catalysed by FAD-dependent halogenase: KJK29_36055.
- Fe-coproporphyrin III <=> Heme. Fe-coproporphyrin III + 2 Hydrogen peroxide <=> Heme + 2 CO2 + 4 H2O (R11522, EC 1.3.98.5). Catalysed by hydrogen peroxide-dependent heme synthase: KJK29_07445.
- L-Arogenate <=> L-Phenylalanine. L-Arogenate <=> L-Phenylalanine + H2O + CO2 (R00691, EC 4.2.1.51). Catalysed by prephenate dehydratase: pheA.
- O-Acetyl-L-serine + Hydrogen sulfide <=> L-Cysteine. O-Acetyl-L-serine + Hydrogen sulfide <=> L-Cysteine + Acetate (R00897, EC 2.5.1.47). Catalysed by cysteine synthase: KJK29_35850.
- 3-Dehydroshikimate <=> 3,4-Dihydroxybenzoate. 3-Dehydroshikimate <=> 3,4-Dihydroxybenzoate + H2O (R01627, EC 4.2.1.118). Catalysed by 3-dehydroshikimate dehydratase: KJK29_04825.
- L-Lysine <=> Cadaverine. L-Lysine <=> Cadaverine + CO2 (R00462, EC 4.1.1.18). Catalysed by lysine decarboxylase: desA (KJK29_24105).
- Cadaverine => N-Hydroxycadaverine. Cadaverine + FADH2 + Oxygen <=> N-Hydroxycadaverine + FAD + H2O (R13598, EC 1.14.13.-). Catalysed by putrescine/cadaverine/1,3-diaminopropane N-hydroxylase: KJK29_24100, KJK29_28910.
- trans,trans-Farnesyl diphosphate <=> di-trans,poly-cis-Undecaprenyl diphosphate. trans,trans-Farnesyl diphosphate + 8 Isopentenyl diphosphate <=> di-trans,poly-cis-Undecaprenyl diphosphate + 8 Diphosphate (R06447, EC 2.5.1.31). Catalysed by undecaprenyl diphosphate synthase: KJK29_25955.
- trans,trans-Farnesyl diphosphate <=> (1E,4S,5E,7R)-Germacra-1(10),5-dien-11-ol. trans,trans-Farnesyl diphosphate + H2O <=> (1E,4S,5E,7R)-Germacra-1(10),5-dien-11-ol + Diphosphate (R07647, EC 4.2.3.22). Catalysed by germacradienol/geosmin synthase: KJK29_07040.
- (1E,4S,5E,7R)-Germacra-1(10),5-dien-11-ol <=> Geosmin. (1E,4S,5E,7R)-Germacra-1(10),5-dien-11-ol + H2O <=> Geosmin + Acetone (R09487, EC 4.1.99.16). Catalysed by germacradienol/geosmin synthase: KJK29_07040.
- trans,trans-Farnesyl diphosphate <=> (+)-epi-Isozizaene. trans,trans-Farnesyl diphosphate <=> (+)-epi-Isozizaene + Diphosphate (R07830, EC 4.2.3.37). Catalysed by epi-isozizaene synthase: KJK29_11465.
- Links (+)-epi-Isozizaene and (5S)-Albaflavenol. (+)-epi-Isozizaene + 2 Reduced [2Fe-2S] ferredoxin + 2 H+ + Oxygen <=> (5S)-Albaflavenol + 2 Oxidized [2Fe-2S] ferredoxin + H2O (R08851, EC 1.14.15.39). Catalysed by epi-isozizaene 5-monooxygenase / beta-farnesene synthase: KJK29_11460.
- Links (5S)-Albaflavenol and Albaflavenone. (5S)-Albaflavenol + 2 Reduced [2Fe-2S] ferredoxin + 2 H+ + Oxygen <=> Albaflavenone + 2 Oxidized [2Fe-2S] ferredoxin + 2 H2O (R08852, EC 1.14.15.39). Catalysed by epi-isozizaene 5-monooxygenase / beta-farnesene synthase: KJK29_11460.
- Links (+)-epi-Isozizaene and (5R)-Albaflavenol. (+)-epi-Isozizaene + 2 Reduced [2Fe-2S] ferredoxin + 2 H+ + Oxygen <=> (5R)-Albaflavenol + 2 Oxidized [2Fe-2S] ferredoxin + H2O (R08853, EC 1.14.15.39). Catalysed by epi-isozizaene 5-monooxygenase / beta-farnesene synthase: KJK29_11460.
- Links (5R)-Albaflavenol and Albaflavenone. (5R)-Albaflavenol + 2 Reduced [2Fe-2S] ferredoxin + 2 H+ + Oxygen <=> Albaflavenone + 2 Oxidized [2Fe-2S] ferredoxin + 2 H2O (R08854, EC 1.14.15.39). Catalysed by epi-isozizaene 5-monooxygenase / beta-farnesene synthase: KJK29_11460.
- trans,trans-Farnesyl diphosphate <=> beta-Farnesene. trans,trans-Farnesyl diphosphate <=> beta-Farnesene + Diphosphate (R08695, EC 4.2.3.47). Catalysed by epi-isozizaene 5-monooxygenase / beta-farnesene synthase: KJK29_11460.
- Acyl-carrier protein + Malonyl-CoA <=> Malonyl-[acyl-carrier protein]. Malonyl-CoA + Acyl-carrier protein <=> CoA + Malonyl-[acyl-carrier protein] (R01626, EC 2.3.1.39). Catalysed by [acyl-carrier-protein] S-malonyltransferase: KJK29_07245, KJK29_26700.
- Ultra-long-chain mono-unsaturated trans-2-enoyl-[acyl-carrier protein] <=> Ultra-long-chain mono-unsaturated acyl-[acyl-carrier protein]. Ultra-long-chain mono-unsaturated acyl-[acyl-carrier protein] + NAD+ <=> Ultra-long-chain mono-unsaturated trans-2-enoyl-[acyl-carrier protein] + NADH + H+ (R13269, EC 1.3.1.118). Catalysed by meromycolic acid enoyl-[acyl-carrier protein] reductase: fabI (KJK29_30165).
- Ultra-long-chain di-unsaturated trans-2-enoyl-[acyl-carrier protein] <=> Ultra-long-chain di-unsaturated acyl-[acyl-carrier protein]. Ultra-long-chain di-unsaturated acyl-[acyl-carrier protein] + NAD+ <=> Ultra-long-chain di-unsaturated trans-2-enoyl-[acyl-carrier protein] + NADH + H+ (R13273, EC 1.3.1.118). Catalysed by meromycolic acid enoyl-[acyl-carrier protein] reductase: fabI.
- Propanoyl-CoA + Malonyl-CoA <=> 3,5,7,9,11,13,15,17,19-Nonaoxo-henicosanoyl-[acp]. Propanoyl-CoA + 9 Malonyl-CoA + Acyl-carrier protein <=> 3,5,7,9,11,13,15,17,19-Nonaoxo-henicosanoyl-[acp] + 9 CO2 + 9 CoA (R06644, EC 2.3.1.-). Catalysed by minimal PKS ketosynthase (KS/KS alpha): KJK29_16075; minimal PKS chain-length factor (CLF/KS beta): KJK29_16070; minimal PKS acyl carrier protein: KJK29_16210.
- 7,9,12-Decaketide intermediate 4 <=> 7,9,12-Decaketide intermediate 5. 7,9,12-Decaketide intermediate 4 + NADPH + H+ <=> 7,9,12-Decaketide intermediate 5 + NADP+ (R09264, EC 1.1.1.-). Catalysed by ketoreductase: KJK29_16150.
- 7,9,12-Decaketide intermediate 6 <=> 12-Deoxyaklanonic acid (R09326). Catalysed by cyclase: KJK29_16130.
- Acetyl-CoA <=> Malonyl-CoA. ATP + Acetyl-CoA + HCO3- <=> ADP + Orthophosphate + Malonyl-CoA (R00742, EC 6.4.1.2). Catalysed by acetyl-CoA/propionyl-CoA/long-chain acyl-CoA carboxylase, biotin carboxylase, biotin carboxyl carrier protein: KJK29_12770.
- Acetaldehyde <=> Acetate. Acetaldehyde + NAD+ + H2O <=> Acetate + NADH + H+ (R00710, EC 1.2.1.3). Catalysed by aldehyde dehydrogenase (NAD+): KJK29_12810, KJK29_16235, KJK29_27105, KJK29_30750, KJK29_36535.
- Acetate <=> Acetyl-CoA. ATP + Acetate + CoA <=> AMP + Diphosphate + Acetyl-CoA (R00235, EC 6.2.1.1). Catalysed by acetyl-CoA synthetase: KJK29_06235, acs (KJK29_16510).
- Propanoyl-CoA + Acetyl-CoA <=> 2-Methylacetoacetyl-CoA. Propanoyl-CoA + Acetyl-CoA <=> CoA + 2-Methylacetoacetyl-CoA (R00927, EC 2.3.1.16). Catalysed by acetyl-CoA acyltransferase: KJK29_27045, KJK29_28845, KJK29_07540, KJK29_32795.
- cis-beta-D-Glucosyl-2-hydroxycinnamate <=> cis-2-Hydroxycinnamate. cis-beta-D-Glucosyl-2-hydroxycinnamate + H2O <=> cis-2-Hydroxycinnamate + D-Glucose (R04998, EC 3.2.1.21). Catalysed by beta-glucosidase: KJK29_07265, KJK29_09235, KJK29_26665, KJK29_32840; beta-glucosidase: KJK29_00265, KJK29_24005, KJK29_25805.
- Acetaldehyde <=> Acetate. Acetaldehyde + NADP+ + H2O <=> Acetate + NADPH + H+ (R00711, EC 1.2.1.-). Catalysed by aldehyde dehydrogenase: KJK29_34815.
- Malonyl-CoA <=> Dodecanoyl-[acyl-carrier protein]. Malonyl-CoA + Acetyl-CoA <=> Dodecanoyl-[acyl-carrier protein] (R11671). Catalysed by 3-oxoacyl-[acyl-carrier protein] reductase: fabG (KJK29_02960), KJK29_05960, KJK29_08915, KJK29_13075, KJK29_15165, KJK29_17420, KJK29_30045, fabG (KJK29_30160), fabG (KJK29_32720); [acyl-carrier-protein] S-malonyltransferase: KJK29_07245, KJK29_26700.
- L-Aspartate <=> Oxaloacetate. L-Aspartate + 2-Oxoglutarate <=> Oxaloacetate + L-Glutamate (R00355, EC 2.6.1.1). Catalysed by aspartate aminotransferase: KJK29_02470, KJK29_14380.
- Phosphoenolpyruvate + Glycerone <=> Pyruvate + Glycerone phosphate (R01012, EC 2.7.1.121). Catalysed by phosphoenolpyruvate---glycerone phosphotransferase subunit DhaK: dhaK (KJK29_36800).
- Glycerone phosphate <=> sn-Glycerol 1-phosphate. sn-Glycerol 1-phosphate + NAD+ <=> Glycerone phosphate + NADH + H+ (R05679, EC 1.1.1.261). Catalysed by glycerol-1-phosphate dehydrogenase [NAD(P)+]: KJK29_04230.
- Glycerone phosphate <=> sn-Glycerol 1-phosphate. sn-Glycerol 1-phosphate + NADP+ <=> Glycerone phosphate + NADPH + H+ (R05680, EC 1.1.1.261). Catalysed by glycerol-1-phosphate dehydrogenase [NAD(P)+]: KJK29_04230.
- Pyruvate <=> Phosphoenolpyruvate. ATP + Pyruvate <=> ADP + Phosphoenolpyruvate (R00200, EC 2.7.1.40). Catalysed by pyruvate kinase: pyk (KJK29_10665), pyk (KJK29_28925).
- Pyruvate <=> Acetyl-CoA. Pyruvate + CoA + NAD+ <=> Acetyl-CoA + CO2 + NADH + H+ (R00209, EC 1.2.1.104). Catalysed by pyruvate dehydrogenase E1 component: aceE (KJK29_26765), aceE (KJK29_27930); dihydrolipoyl dehydrogenase: lpdA; pyruvate dehydrogenase E2 component (dihydrolipoyllysine-residue acetyltransferase): sucB (KJK29_27940).
- Pyruvate <=> Acetyl-CoA. 2 Reduced ferredoxin + Acetyl-CoA + CO2 + 2 H+ <=> 2 Oxidized ferredoxin + Pyruvate + CoA (R01196, EC 1.2.7.11). Catalysed by 2-oxoglutarate/2-oxoacid ferredoxin oxidoreductase subunit alpha: KJK29_14545; 2-oxoglutarate/2-oxoacid ferredoxin oxidoreductase subunit beta: KJK29_14550.
- Oxaloacetate <=> Phosphoenolpyruvate. GTP + Oxaloacetate <=> GDP + Phosphoenolpyruvate + CO2 (R00431, EC 4.1.1.32). Catalysed by phosphoenolpyruvate carboxykinase (GTP): KJK29_12535.
- Oxaloacetate <=> Phosphoenolpyruvate. ITP + Oxaloacetate <=> IDP + Phosphoenolpyruvate + CO2 (R00726, EC 4.1.1.32). Catalysed by phosphoenolpyruvate carboxykinase (GTP): KJK29_12535.
- 4-Coumarate <=> 4-Hydroxystyrene. 4-Coumarate <=> 4-Hydroxystyrene + CO2 (R02952, EC 4.1.1.102). Catalysed by flavin prenyltransferase: KJK29_15205.
- Sinapyl alcohol <=> Syringyl lignin (R03919, EC 1.11.1.21). Catalysed by catalase-peroxidase: katG (KJK29_00175).
- Dopamine <=> 3,4-Dihydroxyphenylacetaldehyde. Dopamine + H2O + Oxygen <=> 3,4-Dihydroxyphenylacetaldehyde + Ammonia + Hydrogen peroxide (R04300, EC 1.4.3.21, 1.4.3.4). Catalysed by monoamine oxidase: KJK29_17670, KJK29_36205; primary-amine oxidase: KJK29_06980.
- 4-Hydroxyphenylglyoxylate <=> L-4-Hydroxyphenylglycine. 4-Hydroxyphenylglyoxylate + L-Tyrosine <=> L-4-Hydroxyphenylglycine + 3-(4-Hydroxyphenyl)pyruvate (R06626, EC 2.6.1.103). Catalysed by (S)-3,5-dihydroxyphenylglycine transaminase: KJK29_13140.
- L-Tyrosine <=> 3,4-Dihydroxy-L-phenylalanine. L-Tyrosine + Oxygen <=> 3,4-Dihydroxy-L-phenylalanine + H2O (R00731, EC 1.14.18.1). Catalysed by tyrosinase: KJK29_24585, KJK29_37690.
- L-Tyrosine <=> 3-(4-Hydroxyphenyl)pyruvate. L-Tyrosine + 2-Oxoglutarate <=> 3-(4-Hydroxyphenyl)pyruvate + L-Glutamate (R00734, EC 2.6.1.1, 2.6.1.9). Catalysed by aspartate aminotransferase: KJK29_02470, KJK29_14380; histidinol-phosphate aminotransferase: hisC, KJK29_28655, KJK29_29925.
- Tyramine <=> Dopamine. Tyramine + Oxygen + NADH + H+ <=> Dopamine + NAD+ + H2O (R02383, EC 1.14.18.1). Catalysed by tyrosinase: KJK29_24585, KJK29_37690.
- Coniferyl alcohol <=> Guaiacyl lignin (R02596, EC 1.11.1.21). Catalysed by catalase-peroxidase: katG.
- 4-Coumaryl alcohol <=> p-Hydroxyphenyl lignin (R04007, EC 1.11.1.21). Catalysed by catalase-peroxidase: katG.
- Isopentenyl diphosphate + Geranyl diphosphate <=> 2-cis,6-trans-Farnesyl diphosphate. Geranyl diphosphate + Isopentenyl diphosphate <=> 2-cis,6-trans-Farnesyl diphosphate + Diphosphate (R08528, EC 2.5.1.68). Catalysed by short-chain Z-isoprenyl diphosphate synthase: KJK29_12305.
- Dimethylallyl diphosphate <=> tRNA containing 6-isopentenyladenosine. Dimethylallyl diphosphate + tRNA adenine <=> Diphosphate + tRNA containing 6-isopentenyladenosine (R01122, EC 2.5.1.75). Catalysed by tRNA dimethylallyltransferase: miaA (KJK29_08745).
- Dimethylallyl diphosphate <=> 1-Hydroxy-2-methyl-2-butenyl 4-diphosphate. Dimethylallyl diphosphate + 2 Oxidized ferredoxin + H2O <=> 1-Hydroxy-2-methyl-2-butenyl 4-diphosphate + 2 Reduced ferredoxin + 2 H+ (R08210, EC 1.17.7.4). Catalysed by 4-hydroxy-3-methylbut-2-en-1-yl diphosphate reductase: KJK29_12185.
- Chorismate <=> 3-[(1-Carboxyvinyl)oxy]benzoate. Chorismate <=> 3-[(1-Carboxyvinyl)oxy]benzoate + H2O (R10666, EC 4.2.1.151). Catalysed by chorismate dehydratase: KJK29_15120.
- 3-[(1-Carboxyvinyl)oxy]benzoate <=> 6-Amino-6-deoxyfutalosine. S-Adenosyl-L-methionine + 3-[(1-Carboxyvinyl)oxy]benzoate + H2O <=> 6-Amino-6-deoxyfutalosine + L-Methionine + HCO3- (R10667, EC 2.5.1.120). Catalysed by aminodeoxyfutalosine synthase: mqnE (KJK29_15195).
- Dehypoxanthine futalosine <=> Cyclic dehypoxanthine futalosine. Dehypoxanthine futalosine + S-Adenosyl-L-methionine <=> Cyclic dehypoxanthine futalosine + 5'-Deoxyadenosine + L-Methionine (R08588, EC 1.21.98.1). Catalysed by cyclic dehypoxanthinyl futalosine synthase: mqnC (KJK29_14850).
- Cyclic dehypoxanthine futalosine <=> 1,4-Dihydroxy-6-naphthoate. Cyclic dehypoxanthine futalosine <=> 1,4-Dihydroxy-6-naphthoate + Glycerone (R08589, EC 4.1.99.29). Catalysed by 5,8-dihydroxy-2-naphthoate synthase: KJK29_21000.
- Menaquinone <=> Menaquinol. Menaquinone + H+ + NADH <=> Menaquinol + NAD+ (R02964, EC 1.6.5.2). Catalysed by NAD(P)H dehydrogenase (quinone): KJK29_14560.
- 6-Amino-6-deoxyfutalosine <=> Futalosine. 6-Amino-6-deoxyfutalosine + H2O <=> Futalosine + Ammonia (R10695, EC 3.5.4.40). Catalysed by aminodeoxyfutalosine deaminase: KJK29_09320.
- Futalosine <=> Dehypoxanthine futalosine. Futalosine + H2O <=> Dehypoxanthine futalosine + Hypoxanthine (R08587, EC 3.2.2.26). Catalysed by futalosine hydrolase: KJK29_21005.
- (1R,6R)-1,4,5,5a,6,9-Hexahydrophenazine-1,6-dicarboxylate <=> (1R,10aS)-1,4,10,10a-Tetrahydrophenazine-1,6-dicarboxylate. (1R,6R)-1,4,5,5a,6,9-Hexahydrophenazine-1,6-dicarboxylate + Oxygen <=> (1R,10aS)-1,4,10,10a-Tetrahydrophenazine-1,6-dicarboxylate + Hydrogen peroxide (R11489, EC 1.10.3.16). Catalysed by dihydrophenazinedicarboxylate synthase: phzG.
- (1R,10aS)-1,4,10,10a-Tetrahydrophenazine-1,6-dicarboxylate <=> (5aS)-5,5a-Dihydrophenazine-1,6-dicarboxylate. (1R,10aS)-1,4,10,10a-Tetrahydrophenazine-1,6-dicarboxylate + Oxygen <=> (5aS)-5,5a-Dihydrophenazine-1,6-dicarboxylate + Hydrogen peroxide (R11490, EC 1.10.3.16). Catalysed by dihydrophenazinedicarboxylate synthase: phzG.
- 2,3-Dihydroxybenzoate <=> Enterochelin. 6 ATP + 3 2,3-Dihydroxybenzoate + 3 L-Serine <=> Enterochelin + 6 AMP + 6 Diphosphate (R07644, EC 6.3.2.14). Catalysed by enterobactin synthetase component D / holo-[acyl-carrier protein] synthase: KJK29_04640.
- Phylloquinol <=> Phylloquinone. Phylloquinone + NADH + H+ <=> Phylloquinol + NAD+ (R03816, EC 1.6.5.2). Catalysed by NAD(P)H dehydrogenase (quinone): KJK29_14560.
- L-Valine <=> 3-Methyl-2-oxobutanoic acid. L-Valine + Pyruvate <=> 3-Methyl-2-oxobutanoic acid + L-Alanine (R01215, EC 2.6.1.66). Catalysed by alanine-synthesizing transaminase: KJK29_06110, KJK29_12520.
- L-Valine <=> 3-Methyl-2-oxobutanoic acid. L-Valine + H2O + NAD+ <=> 3-Methyl-2-oxobutanoic acid + Ammonia + NADH + H+ (R01434, EC 1.4.1.23). Catalysed by valine dehydrogenase (NAD+): KJK29_19725.
- 2-Oxoglutarate <=> Succinyl-CoA. 2 Reduced ferredoxin + Succinyl-CoA + CO2 + 2 H+ <=> 2 Oxidized ferredoxin + 2-Oxoglutarate + CoA (R01197, EC 1.2.7.11, 1.2.7.3). Catalysed by 2-oxoglutarate/2-oxoacid ferredoxin oxidoreductase subunit alpha: KJK29_14545; 2-oxoglutarate/2-oxoacid ferredoxin oxidoreductase subunit beta: KJK29_14550.
- 2-Oxoglutarate <=> Succinyl-CoA. 2-Oxoglutarate + CoA + NAD+ <=> Succinyl-CoA + CO2 + NADH + H+ (R08549, EC 1.2.1.105). Catalysed by dihydrolipoyl dehydrogenase: lpdA; multifunctional 2-oxoglutarate metabolism enzyme: KJK29_11195.
- L-Glutamate <=> 2-Oxoglutarate. 2 L-Glutamate + NADP+ <=> L-Glutamine + 2-Oxoglutarate + NADPH + H+ (R00114, EC 1.4.1.13). Catalysed by glutamate synthase (NADPH) large chain: KJK29_07635, gltB (KJK29_28785); glutamate synthase (NADPH) small chain: KJK29_28790, KJK29_29165.
- L-Glutamate <=> L-Glutamyl 5-phosphate. ATP + L-Glutamate <=> ADP + L-Glutamyl 5-phosphate (R00239, EC 2.7.2.11). Catalysed by glutamate 5-kinase: KJK29_25475.
- L-Glutamate <=> N-Acetyl-L-glutamate. Acetyl-CoA + L-Glutamate <=> CoA + N-Acetyl-L-glutamate (R00259, EC 2.3.1.1). Catalysed by amino-acid N-acetyltransferase: KJK29_15780; glutamate N-acetyltransferase / amino-acid N-acetyltransferase: argJ (KJK29_31435); N-acetylglutamate synthase: KJK29_11960.
- N-Acetyl-L-glutamate <=> N-Acetyl-L-glutamate 5-phosphate. ATP + N-Acetyl-L-glutamate <=> ADP + N-Acetyl-L-glutamate 5-phosphate (R02649, EC 2.7.2.8). Catalysed by acetylglutamate kinase: argB (KJK29_03475), argB (KJK29_31440).
- L-Glutamate + L-Aspartate 4-semialdehyde <=> 2-Oxoglutarate + L-2,4-Diaminobutanoate (R06977, EC 2.6.1.76). Catalysed by diaminobutyrate-2-oxoglutarate transaminase: KJK29_08705, ectB (KJK29_29895).
- Links L-2,4-Diaminobutanoate and 1,3-Diaminopropane. L-2,4-Diaminobutanoate <=> 1,3-Diaminopropane + CO2 (R07650, EC 4.1.1.86). Catalysed by L-2,4-diaminobutyrate decarboxylase: desA, KJK29_28905.
- Uroporphyrinogen I <=> Coproporphyrinogen I. Uroporphyrinogen I <=> Coproporphyrinogen I + 4 CO2 (R04972, EC 4.1.1.37). Catalysed by uroporphyrinogen decarboxylase: hemE.
- Coproporphyrinogen III <=> Coproporphyrin III. Coproporphyrinogen III + 3 Oxygen <=> Coproporphyrin III + 3 Hydrogen peroxide (R04178, EC 1.3.3.15). Catalysed by protoporphyrinogen/coproporphyrinogen III oxidase: hemG.
- Protoporphyrin <=> Magnesium protoporphyrin. ATP + Protoporphyrin + Magnesium cation + H2O <=> ADP + Orthophosphate + Magnesium protoporphyrin + 2 H+ (R03877, EC 6.6.1.1). Catalysed by magnesium chelatase subunit D: KJK29_29950.
- Heme <=> Heme O. Heme + H2O + trans,trans-Farnesyl diphosphate <=> Heme O + Diphosphate (R07411, EC 2.5.1.141). Catalysed by heme o synthase: KJK29_29460.
- Heme O <=> Heme A. Heme O + H2O + 2 Acceptor <=> Heme A + 2 Reduced acceptor (R07412, EC 1.17.99.9). Catalysed by heme a synthase: KJK29_29475.
- Heme <=> Biliverdin. Heme + 6 Reduced ferredoxin + 3 Oxygen + 6 H+ <=> Biliverdin + Fe2+ + CO + 6 Oxidized ferredoxin + 3 H2O (R11579, EC 1.14.15.20). Catalysed by heme oxygenase (biliverdin-producing, ferredoxin): KJK29_27455.
- 3-Phospho-D-glycerate <=> 3-Phospho-D-glyceroyl phosphate. ATP + 3-Phospho-D-glycerate <=> ADP + 3-Phospho-D-glyceroyl phosphate (R01512, EC 2.7.2.3). Catalysed by phosphoglycerate kinase: KJK29_29365.
- 3-Phospho-D-glycerate <=> 3-Phosphonooxypyruvate. 3-Phospho-D-glycerate + NAD+ <=> 3-Phosphonooxypyruvate + NADH + H+ (R01513, EC 1.1.1.95). Catalysed by D-3-phosphoglycerate dehydrogenase / 2-oxoglutarate reductase: serA (KJK29_10085), KJK29_25090.
- L-Serine <=> Pyruvate. L-Serine <=> Pyruvate + Ammonia (R00220, EC 4.3.1.17, 4.3.1.19). Catalysed by L-serine dehydratase: KJK29_10330; threonine dehydratase: KJK29_12605, KJK29_37755.
- L-Serine <=> O-Phospho-L-serine. O-Phospho-L-serine + H2O <=> L-Serine + Orthophosphate (R00582, EC 3.1.3.3). Catalysed by phosphoserine phosphatase: serB (KJK29_30195).
- O-Phospho-L-serine <=> 3-Phosphonooxypyruvate. O-Phospho-L-serine + 2-Oxoglutarate <=> 3-Phosphonooxypyruvate + L-Glutamate (R04173, EC 2.6.1.52). Catalysed by phosphoserine aminotransferase: KJK29_10355, serC (KJK29_21150).
- L-Serine <=> L-Cysteine. L-Serine + Hydrogen sulfide <=> L-Cysteine + H2O (R00891, EC 4.2.1.22). Catalysed by cystathionine beta-synthase: KJK29_22605.
- L-Serine <=> L-Cystathionine. L-Serine + L-Homocysteine <=> L-Cystathionine + H2O (R01290, EC 4.2.1.22). Catalysed by cystathionine beta-synthase: KJK29_22605.
- L-Cystathionine <=> L-Cysteine. L-Cystathionine + H2O <=> L-Cysteine + Ammonia + 2-Oxobutanoate (R01001, EC 4.4.1.1). Catalysed by cystathionine gamma-lyase: KJK29_18925.
- L-Cystathionine <=> L-Homocysteine. L-Cystathionine + H2O <=> L-Homocysteine + Ammonia + Pyruvate (R01286, EC 4.4.1.13). Catalysed by cysteine-S-conjugate beta-lyase: KJK29_01475.
- L-Homocysteine <=> L-Methionine. 5-Methyltetrahydrofolate + L-Homocysteine <=> Tetrahydrofolate + L-Methionine (R00946, EC 2.1.1.13). Catalysed by 5-methyltetrahydrofolate--homocysteine methyltransferase: metH (KJK29_31045).
- 2-(2'-Methylthio)ethylmalic acid <=> 3-(2'-Methylthio)ethylmalic acid (R08620, EC 4.2.1.170). Catalysed by 3-isopropylmalate/(R)-2-methylmalate dehydratase large subunit: leuC.
- 2-Oxo-5-methylthiopentanoic acid <=> Homomethionine. 2-Oxo-5-methylthiopentanoic acid + L-Amino acid <=> Homomethionine + 2-Oxo acid (R08622, EC 2.6.1.-). Catalysed by branched-chain amino acid aminotransferase: KJK29_10015, KJK29_31635.
- L-Homocysteine <=> L-Methionine. 5-Methyltetrahydropteroyltri-L-glutamate + L-Homocysteine <=> Tetrahydropteroyltri-L-glutamate + L-Methionine (R04405, EC 2.1.1.14). Catalysed by 5-methyltetrahydropteroyltriglutamate--homocysteine methyltransferase: metE (KJK29_02355).
- L-Homocysteine <=> L-Methionine. S-Methyl-L-methionine + L-Homocysteine <=> 2 L-Methionine (R11063, EC 2.1.1.10). Catalysed by homocysteine S-methyltransferase: mmuM (KJK29_06630).
